One subsystem of 1504823.0 (lanl/friendlyNets), a genome-scale metabolic model of bacterium LF-3: 11 reactions and 7 genes.
The model file names no subsystems; reactions are grouped by the subsystem or pathway that their identifiers have in BiGG, VMH, KEGG or MetaCyc, so a group may be only a fragment of its pathway.

1. 1-Deoxy-D-xylulose-5-phosphate isomeroreductase, EC 1.1.1.267
   NADP + 2-C-methyl-D-erythritol4-phosphate ⇌ NADPH + H+ + 1-deoxy-D-xylulose5-phosphate  (cytosol)
   Genes: MDA1353149.1

2. CTP: 2-C-Methyl-D-erythritol 4-phosphate cytidylyltransferase, EC 2.7.7.60
   CTP + 2-C-methyl-D-erythritol4-phosphate → PPi + 4--cytidine5-diphospho-2-C-methyl-D-erythritol  (cytosol)
   Genes: MDA1353499.1

3. ATP:4-(Cytidine 5'-diphospho)-2-C-methyl-D-erythritol 2-phosphotransferase, EC 2.7.1.148
   4--cytidine5-diphospho-2-C-methyl-D-erythritol + ATP → ADP + H+ + 2-phospho-4--cytidine5-diphospho-2-C-methyl-D-erythritol  (cytosol)
   Genes: MDA1353201.1

4. 2-Phospho-4-(cytidine 5'-diphospho)-2-C-methyl-D-erythritol CMP-lyase (cyclizing), EC 4.6.1.12
   2-phospho-4--cytidine5-diphospho-2-C-methyl-D-erythritol ⇌ 2-C-methyl-D-erythritol2-4-cyclodiphosphate + CMP  (cytosol)
   Genes: MDA1354039.1

5. (E)-4-hydroxy-3-methylbut-2-en-1-yl-diphosphate:oxidized ferredoxinoxidoreductase (hydrating), EC 1.17.7.1
   2 H+ + 2-C-methyl-D-erythritol2-4-cyclodiphosphate + 2 Reducedferredoxin → H2O + 1-Hydroxy-2-methyl-2-butenyl 4-diphosphate + 2 Oxidizedferredoxin  (cytosol)

6. 1-hydroxy-2-methyl-2-(E)-butenyl 4-diphosphate reductase (dmpp), EC 1.17.1.2
   1-Hydroxy-2-methyl-2-butenyl 4-diphosphate + NADH + H+ → DMAPP + H2O + NAD  (cytosol)
   Genes: MDA1353542.1

7. Dimethylallyl-diphosphate:isopentenyl-diphosphate, EC 2.5.1.1
   Isopentenyldiphosphate + DMAPP → Geranyldiphosphate + PPi + H+  (cytosol)
   Genes: MDA1354343.1

8. Geranyl-diphosphate:isopentenyl-diphosphate geranyltrans-transferase, EC 2.5.1.10
   Isopentenyldiphosphate + Geranyldiphosphate → PPi + H+ + Farnesyldiphosphate  (cytosol)
   Genes: MDA1354343.1 or MDA1353918.1

9. (2E,6E)-farnesyl-diphosphate:isopentenyl-diphosphate farnesyltranstransferase (adding 5 isopentenyl units), EC 2.5.1.90
   5 Isopentenyldiphosphate + Farnesyldiphosphate → 5 PPi + 5 H+ + Farnesylfarnesylgeraniol  (cytosol)
   Genes: MDA1354343.1

10. isopentenyl-diphosphate:NAD(P)+ oxidoreductase, EC 1.17.1.2
   NADPH + H+ + 1-Hydroxy-2-methyl-2-butenyl 4-diphosphate → H2O + NADP + Isopentenyldiphosphate  (cytosol)
   Genes: MDA1353542.1

11. (2E,6E)-farnesyl-diphosphate:isopentenyl-diphosphate cistransferase (adding 8 isopentenyl units), EC 2.5.1.31
   7 Isopentenyldiphosphate + trans,trans,cis-Geranylgeranyl diphosphate → 7 PPi + 7 H+ + Bactoprenyl diphosphate  (cytosol)

Subsystem: Terpenoid backbone biosynthesis